SGB_006 (petemeng/metagenomics-best-practices): muropeptide degradation
Organism: an organism or community that the file does not name
12 reactions and 3 genes.

1. L-cysteinylglycine dipeptidase, EC 3.4.11.1
   H2O + Cys-Gly -> Glycine + L-Cysteine  (cytosol)
   Genes: SGB_006__k141_29594_6 or SGB_006__k141_53197_7 or SGB_006__k141_9822_5
   KEGG R00899; MetaNetX MNXR95828

2. Nalpha-(beta-alanyl)-L-histidine hydrolase, EC 3.4.13.18
   H2O + Carnosine <-> beta-Alanine + L-Histidine  (cytosol)
   Genes: SGB_006__k141_9822_5
   KEGG R01166; MetaNetX MNXR106849

3. alpha-Aminobutyryl histidine hydrolase, EC 3.4.13.18
   H2O + Homocarnosine <-> L-Histidine + GABA  (cytosol)
   Genes: SGB_006__k141_9822_5
   KEGG R01992; MetaNetX MNXR95133

4. L-alanyl-gamma-L-glutamate peptidase, EC 3.4.13.18
   H2O + L-alanine-L-glutamate <-> L-Glutamate + L-Alanine  (cytosol)
   Genes: SGB_006__k141_9822_5
   MetaNetX MNXR101011

5. aminopeptidase, EC 3.4.13.18
   H2O + ala-L-asp-L -> L-Alanine + L-Aspartate  (cytosol)
   Genes: SGB_006__k141_9822_5
   MetaNetX MNXR123344

6. aminopeptidase, EC 3.4.13.18
   H2O + Gly-Met -> L-Methionine + Glycine  (cytosol)
   Genes: SGB_006__k141_9822_5
   MetaNetX MNXR123343

7. aminopeptidase, EC 3.4.13.18
   H2O + gly-asp-L -> L-Aspartate + Glycine  (cytosol)
   Genes: SGB_006__k141_9822_5
   MetaNetX MNXR123354

8. aminopeptidase, EC 3.4.13.18
   H2O + Ala-Gln -> L-Glutamine + L-Alanine  (cytosol)
   Genes: SGB_006__k141_9822_5
   MetaNetX MNXR123345

9. aminopeptidase, EC 3.4.13.18
   H2O + L-alanylglycine -> L-Alanine + Glycine  (cytosol)
   Genes: SGB_006__k141_9822_5
   MetaNetX MNXR123346

10. aminopeptidase, EC 3.4.13.18
   H2O + Ala-His -> L-Alanine + L-Histidine  (cytosol)
   Genes: SGB_006__k141_9822_5
   MetaNetX MNXR123347

11. aminopeptidase, EC 3.4.13.18
   H2O + Ala-Leu -> L-Alanine + L-Leucine  (cytosol)
   Genes: SGB_006__k141_9822_5
   MetaNetX MNXR123348

12. aminopeptidase, EC 3.4.13.18
   H2O + Gly-Gln -> L-Glutamine + Glycine  (cytosol)
   Genes: SGB_006__k141_9822_5
   MetaNetX MNXR123351

Genes: SGB_006__k141_29594_6, SGB_006__k141_53197_7, SGB_006__k141_9822_5